Cardiolipin Biosynthesis CL(8:0/12:0/a-13:0/21:0) (SMP0668234)

Organism: Rattus norvegicus
Category: Metabolite Pathway / Metabolic
Propagated by homology from SMP0227236

Description
Cardiolipin (CL) is an important component of the inner mitochondrial membrane where it constitutes about 20% of the total lipid composition. It is essential for the optimal function of numerous enzymes that are involved in mitochondrial energy metabolism (Wikipedia). Cardiolipin biosynthesis occurs mainly in the mitochondria, but there also exists an alternative synthesis route for CDP-diacylglycerol that takes place in the endoplasmic reticulum. This second route may supplement this pathway. All membrane-localized enzymes are coloured dark green in the image. First, dihydroxyacetone phosphate (or glycerone phosphate) from glycolysis is used by the cytosolic enzyme glycerol-3-phosphate dehydrogenase [NAD(+)] to synthesize sn-glycerol 3-phosphate. Second, the mitochondrial outer membrane enzyme glycerol-3-phosphate acyltransferase esterifies an acyl-group to the sn-1 position of sn-glycerol 3-phosphate to form 1-acyl-sn-glycerol 3-phosphate (lysophosphatidic acid or LPA). Third, the enzyme 1-acyl-sn-glycerol-3-phosphate acyltransferase converts LPA into phosphatidic acid (PA or 1,2-diacyl-sn-glycerol 3-phosphate) by esterifying an acyl-group to the sn-2 position of the glycerol backbone. PA is then transferred to the inner mitochondrial membrane to continue cardiolipin synthesis. Fourth, magnesium-dependent phosphatidate cytidylyltransferase catalyzes the conversion of PA into CDP-diacylglycerol. Fifth, CDP-diacylglycerol--glycerol-3-phosphate 3-phosphatidyltransferase synthesizes phosphatidylglycerophosphate (PGP). Sixth, phosphatidylglycerophosphatase and protein-tyrosine phosphatase dephosphorylates PGP to form phosphatidylglycerol (PG). Last, cardiolipin synthase catalyzes the synthesis of cardiolipin by transferring a phosphatidyl group from a second CDP-diacylglycerol to PG. It requires a divalent metal cation cofactor.

References
PMID 15057822, PMID 22673903, PMID 15489334, PMID 15632090